One subsystem of BiGGr 562_46745, a genome-scale metabolic model of Escherichia coli (genome 562.46745): 17 reactions and 18 genes.
The model file names no subsystems; reactions are grouped by the subsystem or pathway that their identifiers have in BiGG, VMH, KEGG or MetaCyc, so a group may be only a fragment of its pathway.

1. allantoinase, EC 3.5.2.5
   1-(5-hydroxy-2-oxo-2,3-dihydroimidazol-4-yl)urea + H2O => allantoate + hydron  (cytosol)
   Genes: JBPOLEAL_04103

2. Allantoate amidinohydrolase
   allantoate + H2O + 2 hydron => CO2 + ammonium + (S)-2-ureidoglycine zwitterion  (cytosol)
   Genes: JBPOLEAL_04098

3. ureidoglycine aminohydrolase
   H2O + (S)-2-ureidoglycine zwitterion => ammonium + (-)-ureidoglycolate  (cytosol)
   Genes: JBPOLEAL_04099

4. Ureidoglycolate hydrolase, EC 3.5.1.116, 3.5.3.19
   H2O + 2 hydron + (-)-ureidoglycolate => CO2 + glyoxylate + 2 ammonium  (cytosol)
   Genes: JBPOLEAL_04109

5. Cyanate aminohydrolase, EC 4.2.1.104
   cyanate + hydrogencarbonate + 3 hydron => 2 CO2 + ammonium  (cytosol)
   Genes: JBPOLEAL_04282

6. Carbamate kinase, EC 2.7.2.2
   ATP(4-) + CO2 + ammonium <=> ADP(3-) + carbamoyl phosphate(2-) + 2 hydron  (cytosol)
   Genes: JBPOLEAL_04093

7. NADH:flavorubredoxin oxidoreductase, EC 1.7.1.14
   hydron + NADH(2-) + 2 nitric oxide => H2O + dinitrogen oxide + NAD(1-)  (cytosol)
   Genes: JBPOLEAL_01128 and JBPOLEAL_01129

8. Nitrate reductase (Ubiquinol-8)
   nitrate [periplasm] + ubiquinol-8 [cytosol] => H2O [periplasm] + nitrite [periplasm] + ubiquinone-8 [cytosol]
   Genes: JBPOLEAL_02623

9. Nitrite Reductase (Menaquinole-8, periplasm)
   2 hydron [periplasm] + 3 menaquinol-8 [cytosol] + nitrite [periplasm] => 2 H2O [periplasm] + 3 menaquinone-8 [cytosol] + ammonium [periplasm]
   Genes: JBPOLEAL_04983 and JBPOLEAL_04982 and JBPOLEAL_04981 and JBPOLEAL_04980

10. Nitrite Reductase (Ubiquinole-8, periplasm)
   2 hydron [periplasm] + nitrite [periplasm] + 3 ubiquinol-8 [cytosol] => 2 H2O [periplasm] + ammonium [periplasm] + 3 ubiquinone-8 [cytosol]
   Genes: JBPOLEAL_04983 and JBPOLEAL_04982 and JBPOLEAL_04981 and JBPOLEAL_04980

11. Nitrate reductase (Menaquinol-8) (periplasm)
   menaquinol-8 [cytosol] + nitrate [periplasm] => H2O [periplasm] + menaquinone-8 [cytosol] + nitrite [periplasm]
   Genes: (JBPOLEAL_01626 and JBPOLEAL_01629) and JBPOLEAL_01630

12. nitric oxide dioxygenase, EC 1.14.12.17
   NADPH(4-) + 2 nitric oxide + 2 dioxygen => hydron + NADP(3-) + 2 nitrate  (cytosol)
   Genes: JBPOLEAL_01286

13. nitric oxide dioxygenase, EC 1.14.12.17
   NADH(2-) + 2 nitric oxide + 2 dioxygen => hydron + NAD(1-) + 2 nitrate  (cytosol)
   Genes: JBPOLEAL_01286

14. oxamate transcarbamoylase, EC 2.1.3.5
   oxalurate + phosphate => carbamoyl phosphate(2-) + oxamate  (cytosol)

15. 4-(2-Aminoethyl)-1,2-benzenediol:oxygen oxidoreductase(deaminating)(flavin-containing), EC 1.4.3.21, 1.4.3.4, 1.4.9.2
   dopaminium(1+) + H2O + dioxygen => 3,4-dihydroxyphenylacetaldehyde + hydrogen peroxide + ammonium  (periplasm)
   Genes: GAP

16. Tyramine:oxygen oxidoreductase(deaminating)(flavin-containing) (periplasm), EC 1.4.3.21, 1.4.3.22, 1.4.3.4
   H2O + dioxygen + tyraminium => (4-hydroxyphenyl)acetaldehyde + hydrogen peroxide + ammonium  (periplasm)
   Genes: GAP

17. Phenethylamine oxidase, EC 1.4.3.21, 1.4.3.22, 1.4.3.4
   H2O + dioxygen + 2-phenylethanaminium => hydrogen peroxide + ammonium + phenylacetaldehyde  (periplasm)
   Genes: GAP

Genes: JBPOLEAL_04103, JBPOLEAL_04282, JBPOLEAL_04109, JBPOLEAL_04093, JBPOLEAL_02623, JBPOLEAL_01626, JBPOLEAL_01629, JBPOLEAL_01630, JBPOLEAL_01286, JBPOLEAL_01128, JBPOLEAL_01129, JBPOLEAL_04983, JBPOLEAL_04982, JBPOLEAL_04981, JBPOLEAL_04980, JBPOLEAL_04098, JBPOLEAL_04099, GAP

Subsystem: Nitrogen Metabolism